Reactions with no subsystem in Saccharomyces cerevisiae S288C (part 9 of 13)
Subsystem of yeast_7 (Fxe/biomodels), a genome-scale metabolic model of Saccharomyces cerevisiae S288C. It holds 2251 reactions and 700 genes.

reaction | equation | compartment | EC | gene rule | PMID
2419: diacylglycerol acyltransferase (1-16:1, 2-18:1, 3-18:0), lipid particle | diglyceride (1-16:1, 2-18:1) + stearoyl-CoA → CoA + triglyceride (1-16:1, 2-18:1, 3-18:0) | lipid particle | - | DGA1 [YOR245C] | -
3286: TAG lipase (1-16:1, 2-18:1, 3-18:0), lipid particle | H2O + triglyceride (1-16:1, 2-18:1, 3-18:0) → H+ + stearate + diglyceride (1-16:1, 2-18:1) | lipid particle | - | LDH1 [YBR204C] or TGL4 [YKR089C] or TGL3 [YMR313C] or TGL5 [YOR081C] | -
2406: diacylglycerol acyltransferase (1-18:1, 2-16:1, 3-16:0), lipid particle | palmitoyl-CoA + diglyceride (1-18:1, 2-16:1) → CoA + triglyceride (1-18:1, 2-16:1, 3-16:0) | lipid particle | - | DGA1 [YOR245C] | -
3276: TAG lipase (1-18:1, 2-16:1, 3-16:0), lipid particle | H2O + triglyceride (1-18:1, 2-16:1, 3-16:0) → H+ + palmitate + diglyceride (1-18:1, 2-16:1) | lipid particle | - | LDH1 [YBR204C] or TGL4 [YKR089C] or TGL3 [YMR313C] or TGL5 [YOR081C] | -
2422: diacylglycerol acyltransferase (1-18:1, 2-16:1, 3-18:0), lipid particle | diglyceride (1-18:1, 2-16:1) + stearoyl-CoA → CoA + triglyceride (1-18:1, 2-16:1, 3-18:0) | lipid particle | - | DGA1 [YOR245C] | -
3278: TAG lipase (1-18:1, 2-16:1, 3-18:0), lipid particle | H2O + triglyceride (1-18:1, 2-16:1, 3-18:0) → H+ + stearate + diglyceride (1-18:1, 2-16:1) | lipid particle | - | LDH1 [YBR204C] or TGL4 [YKR089C] or TGL3 [YMR313C] or TGL5 [YOR081C] | -
2430: diacylglycerol acyltransferase (1-18:1, 2-16:1, 3-18:1), lipid particle | oleoyl-CoA + diglyceride (1-18:1, 2-16:1) → CoA + triglyceride (1-18:1, 2-16:1, 3-18:1) | lipid particle | - | DGA1 [YOR245C] | -
3279: TAG lipase (1-18:1, 2-16:1, 3-18:1), lipid particle | H2O + triglyceride (1-18:1, 2-16:1, 3-18:1) → H+ + oleate + diglyceride (1-18:1, 2-16:1) | lipid particle | - | LDH1 [YBR204C] or TGL4 [YKR089C] or TGL3 [YMR313C] or TGL5 [YOR081C] | -
2414: diacylglycerol acyltransferase (1-18:1, 2-16:1, 3-16:1), lipid particle | palmitoleoyl-CoA + diglyceride (1-18:1, 2-16:1) → CoA + triglyceride (1-18:1, 2-16:1, 3-16:1) | lipid particle | - | DGA1 [YOR245C] | -
3277: TAG lipase (1-18:1, 2-16:1, 3-16:1), lipid particle | H2O + triglyceride (1-18:1, 2-16:1, 3-16:1) → H+ + palmitoleate + diglyceride (1-18:1, 2-16:1) | lipid particle | - | LDH1 [YBR204C] or TGL4 [YKR089C] or TGL3 [YMR313C] or TGL5 [YOR081C] | -
3299: DAG lipase (1-18:1, 2-16:1), lipid particle | H2O + diglyceride (1-18:1, 2-16:1) → H+ + palmitoleate + 1-monoglyceride (18:1) | lipid particle | - | TGL3 [YMR313C] | -
3311: MAG lipase (1-18:1), lipid particle | H2O + 1-monoglyceride (18:1) → glycerol + H+ + oleate | lipid particle | - | YJU3 [YKL094W] | -
2407: diacylglycerol acyltransferase (1-18:1, 2-18:1, 3-16:0), lipid particle | palmitoyl-CoA + diglyceride (1-18:1, 2-18:1) → CoA + triglyceride (1-18:1, 2-18:1, 3-16:0) | lipid particle | - | DGA1 [YOR245C] | -
3292: TAG lipase (1-18:1, 2-18:1, 3-16:0), lipid particle | H2O + triglyceride (1-18:1, 2-18:1, 3-16:0) → H+ + palmitate + diglyceride (1-18:1, 2-18:1) | lipid particle | - | LDH1 [YBR204C] or TGL4 [YKR089C] or TGL3 [YMR313C] or TGL5 [YOR081C] | -
2423: diacylglycerol acyltransferase (1-18:1, 2-18:1, 3-18:0), lipid particle | diglyceride (1-18:1, 2-18:1) + stearoyl-CoA → CoA + triglyceride (1-18:1, 2-18:1, 3-18:0) | lipid particle | - | DGA1 [YOR245C] | -
3294: TAG lipase (1-18:1, 2-18:1, 3-18:0), lipid particle | H2O + triglyceride (1-18:1, 2-18:1, 3-18:0) → H+ + stearate + diglyceride (1-18:1, 2-18:1) | lipid particle | - | LDH1 [YBR204C] or TGL4 [YKR089C] or TGL3 [YMR313C] or TGL5 [YOR081C] | -
2431: diacylglycerol acyltransferase (1-18:1, 2-18:1, 3-18:1), lipid particle | oleoyl-CoA + diglyceride (1-18:1, 2-18:1) → CoA + triglyceride (1-18:1, 2-18:1, 3-18:1) | lipid particle | - | DGA1 [YOR245C] | -
3295: TAG lipase (1-18:1, 2-18:1, 3-18:1), lipid particle | H2O + triglyceride (1-18:1, 2-18:1, 3-18:1) → H+ + oleate + diglyceride (1-18:1, 2-18:1) | lipid particle | - | LDH1 [YBR204C] or TGL4 [YKR089C] or TGL3 [YMR313C] or TGL5 [YOR081C] | -
3303: DAG lipase (1-18:1, 2-18:1), lipid particle | H2O + diglyceride (1-18:1, 2-18:1) → H+ + oleate + 1-monoglyceride (18:1) | lipid particle | - | TGL3 [YMR313C] | -
2415: diacylglycerol acyltransferase (1-18:1, 2-18:1, 3-16:1), lipid particle | palmitoleoyl-CoA + diglyceride (1-18:1, 2-18:1) → CoA + triglyceride (1-18:1, 2-18:1, 3-16:1) | lipid particle | - | DGA1 [YOR245C] | -
3293: TAG lipase (1-18:1, 2-18:1, 3-16:1), lipid particle | H2O + triglyceride (1-18:1, 2-18:1, 3-16:1) → H+ + palmitoleate + diglyceride (1-18:1, 2-18:1) | lipid particle | - | LDH1 [YBR204C] or TGL4 [YKR089C] or TGL3 [YMR313C] or TGL5 [YOR081C] | -
2404: diacylglycerol acyltransferase (1-18:0, 2-16:1, 3-16:0), lipid particle | palmitoyl-CoA + diglyceride (1-18:0, 2-16:1) → CoA + triglyceride (1-18:0, 2-16:1, 3-16:0) | lipid particle | - | DGA1 [YOR245C] | -
3272: TAG lipase (1-18:0, 2-16:1, 3-16:0), lipid particle | H2O + triglyceride (1-18:0, 2-16:1, 3-16:0) → H+ + palmitate + diglyceride (1-18:0, 2-16:1) | lipid particle | - | LDH1 [YBR204C] or TGL4 [YKR089C] or TGL3 [YMR313C] or TGL5 [YOR081C] | -
2412: diacylglycerol acyltransferase (1-18:0, 2-16:1, 3-16:1), lipid particle | palmitoleoyl-CoA + diglyceride (1-18:0, 2-16:1) → CoA + triglyceride (1-18:0, 2-16:1, 3-16:1) | lipid particle | - | DGA1 [YOR245C] | -
3273: TAG lipase (1-18:0, 2-16:1, 3-16:1), lipid particle | H2O + triglyceride (1-18:0, 2-16:1, 3-16:1) → H+ + palmitoleate + diglyceride (1-18:0, 2-16:1) | lipid particle | - | LDH1 [YBR204C] or TGL4 [YKR089C] or TGL3 [YMR313C] or TGL5 [YOR081C] | -
3298: DAG lipase (1-18:0, 2-16:1), lipid particle | H2O + diglyceride (1-18:0, 2-16:1) → H+ + palmitoleate + 1-monoglyceride (18:0) | lipid particle | - | TGL3 [YMR313C] | -
2405: diacylglycerol acyltransferase (1-18:0, 2-18:1, 3-16:0), lipid particle | palmitoyl-CoA + diglyceride (1-18:0, 2-18:1) → CoA + triglyceride (1-18:0, 2-18:1, 3-16:0) | lipid particle | - | DGA1 [YOR245C] | -
3288: TAG lipase (1-18:0, 2-18:1, 3-16:0), lipid particle | H2O + triglyceride (1-18:0, 2-18:1, 3-16:0) → H+ + palmitate + diglyceride (1-18:0, 2-18:1) | lipid particle | - | LDH1 [YBR204C] or TGL4 [YKR089C] or TGL3 [YMR313C] or TGL5 [YOR081C] | -
2402: diacylglycerol acyltransferase (1-16:1, 2-16:1, 3-16:0), lipid particle | palmitoyl-CoA + diglyceride (1-16:1, 2-16:1) → CoA + triglyceride (1-16:1, 2-16:1, 3-16:0) | lipid particle | - | DGA1 [YOR245C] | -
3268: TAG lipase (1-16:1, 2-16:1, 3-16:0), lipid particle | H2O + triglyceride (1-16:1, 2-16:1, 3-16:0) → H+ + palmitate + diglyceride (1-16:1, 2-16:1) | lipid particle | - | LDH1 [YBR204C] or TGL4 [YKR089C] or TGL3 [YMR313C] or TGL5 [YOR081C] | -
2426: diacylglycerol acyltransferase (1-16:1, 2-16:1, 3-18:1), lipid particle | oleoyl-CoA + diglyceride (1-16:1, 2-16:1) → CoA + triglyceride (1-16:1, 2-16:1, 3-18:1) | lipid particle | - | DGA1 [YOR245C] | -
3271: TAG lipase (1-16:1, 2-16:1, 3-18:1), lipid particle | H2O + triglyceride (1-16:1, 2-16:1, 3-18:1) → H+ + oleate + diglyceride (1-16:1, 2-16:1) | lipid particle | - | LDH1 [YBR204C] or TGL4 [YKR089C] or TGL3 [YMR313C] or TGL5 [YOR081C] | -
2410: diacylglycerol acyltransferase (1-16:1, 2-16:1, 3-16:1), lipid particle | palmitoleoyl-CoA + diglyceride (1-16:1, 2-16:1) → CoA + triglyceride (1-16:1, 2-16:1, 3-16:1) | lipid particle | - | DGA1 [YOR245C] | -
3269: TAG lipase (1-16:1, 2-16:1, 3-16:1), lipid particle | H2O + triglyceride (1-16:1, 2-16:1, 3-16:1) → H+ + palmitoleate + diglyceride (1-16:1, 2-16:1) | lipid particle | - | LDH1 [YBR204C] or TGL4 [YKR089C] or TGL3 [YMR313C] or TGL5 [YOR081C] | -
2418: diacylglycerol acyltransferase (1-16:1, 2-16:1, 3-18:0), lipid particle | diglyceride (1-16:1, 2-16:1) + stearoyl-CoA → CoA + triglyceride (1-16:1, 2-16:1, 3-18:0) | lipid particle | - | DGA1 [YOR245C] | -
3270: TAG lipase (1-16:1, 2-16:1, 3-18:0), lipid particle | H2O + triglyceride (1-16:1, 2-16:1, 3-18:0) → H+ + stearate + diglyceride (1-16:1, 2-16:1) | lipid particle | - | LDH1 [YBR204C] or TGL4 [YKR089C] or TGL3 [YMR313C] or TGL5 [YOR081C] | -
3297: DAG lipase (1-16:1, 2-16:1), lipid particle | H2O + diglyceride (1-16:1, 2-16:1) → H+ + palmitoleate + 1-monoglyceride (16:1) | lipid particle | - | TGL3 [YMR313C] | -
2400: diacylglycerol acyltransferase (1-16:0, 2-16:1, 3-16:0), lipid particle | palmitoyl-CoA + diglyceride (1-16:0, 2-16:1) → CoA + triglyceride (1-16:0, 2-16:1, 3-16:0) | lipid particle | - | DGA1 [YOR245C] | -
3264: TAG lipase (1-16:0, 2-16:1, 3-16:0), lipid particle | H2O + triglyceride (1-16:0, 2-16:1, 3-16:0) → H+ + palmitate + diglyceride (1-16:0, 2-16:1) | lipid particle | - | LDH1 [YBR204C] or TGL4 [YKR089C] or TGL3 [YMR313C] or TGL5 [YOR081C] | -
2401: diacylglycerol acyltransferase (1-16:0, 2-18:1, 3-16:0), lipid particle | palmitoyl-CoA + diglyceride (1-16:0, 2-18:1) → CoA + triglyceride (1-16:0, 2-18:1, 3-16:0) | lipid particle | - | DGA1 [YOR245C] | -
3280: TAG lipase (1-16:0, 2-18:1, 3-16:0), lipid particle | H2O + triglyceride (1-16:0, 2-18:1, 3-16:0) → H+ + palmitate + diglyceride (1-16:0, 2-18:1) | lipid particle | - | LDH1 [YBR204C] or TGL4 [YKR089C] or TGL3 [YMR313C] or TGL5 [YOR081C] | -
2425: diacylglycerol acyltransferase (1-16:0, 2-18:1, 3-18:1), lipid particle | oleoyl-CoA + diglyceride (1-16:0, 2-18:1) → CoA + triglyceride (1-16:0, 2-18:1, 3-18:1) | lipid particle | - | DGA1 [YOR245C] | -
3283: TAG lipase (1-16:0, 2-18:1, 3-18:1), lipid particle | H2O + triglyceride (1-16:0, 2-18:1, 3-18:1) → H+ + oleate + diglyceride (1-16:0, 2-18:1) | lipid particle | - | LDH1 [YBR204C] or TGL4 [YKR089C] or TGL3 [YMR313C] or TGL5 [YOR081C] | -
2409: diacylglycerol acyltransferase (1-16:0, 2-18:1, 3-16:1), lipid particle | palmitoleoyl-CoA + diglyceride (1-16:0, 2-18:1) → CoA + triglyceride (1-16:0, 2-18:1, 3-16:1) | lipid particle | - | DGA1 [YOR245C] | -
3281: TAG lipase (1-16:0, 2-18:1, 3-16:1), lipid particle | H2O + triglyceride (1-16:0, 2-18:1, 3-16:1) → H+ + palmitoleate + diglyceride (1-16:0, 2-18:1) | lipid particle | - | LDH1 [YBR204C] or TGL4 [YKR089C] or TGL3 [YMR313C] or TGL5 [YOR081C] | -
3300: DAG lipase (1-16:0, 2-18:1), lipid particle | H2O + diglyceride (1-16:0, 2-18:1) → H+ + oleate + 1-monoglyceride (16:0) | lipid particle | - | TGL3 [YMR313C] | -
2417: diacylglycerol acyltransferase (1-16:0, 2-18:1, 3-18:0), lipid particle | diglyceride (1-16:0, 2-18:1) + stearoyl-CoA → CoA + triglyceride (1-16:0, 2-18:1, 3-18:0) | lipid particle | - | DGA1 [YOR245C] | -
3282: TAG lipase (1-16:0, 2-18:1, 3-18:0), lipid particle | H2O + triglyceride (1-16:0, 2-18:1, 3-18:0) → H+ + stearate + diglyceride (1-16:0, 2-18:1) | lipid particle | - | LDH1 [YBR204C] or TGL4 [YKR089C] or TGL3 [YMR313C] or TGL5 [YOR081C] | -
2320: dihydroxyacetone phosphate acyltransferase (16:0), lipid particle | dihydroxyacetone phosphate + palmitoyl-CoA → CoA + acylglycerone phosphate (16:0) | lipid particle | - | GPT2 [YKR067W] | -
2328: acyl dhap reductase (16:0), lipid particle | H+ + NADPH + acylglycerone phosphate (16:0) → NADP(+) + 1-acyl-sn-glycerol 3-phosphate (16:0) | lipid particle | - | AYR1 [YIL124W] | -
2321: dihydroxyacetone phosphate acyltransferase (16:1), lipid particle | dihydroxyacetone phosphate + palmitoleoyl-CoA → CoA + acylglycerone phosphate (16:1) | lipid particle | - | GPT2 [YKR067W] | -
2329: acyl dhap reductase (16:1), lipid particle | H+ + NADPH + acylglycerone phosphate (16:1) → NADP(+) + 1-acyl-sn-glycerol 3-phosphate (16:1) | lipid particle | - | AYR1 [YIL124W] | -
2322: dihydroxyacetone phosphate acyltransferase (18:0), lipid particle | dihydroxyacetone phosphate + stearoyl-CoA → CoA + acylglycerone phosphate (18:0) | lipid particle | - | GPT2 [YKR067W] | -
2330: acyl dhap reductase (18:0), lipid particle | H+ + NADPH + acylglycerone phosphate (18:0) → NADP(+) + 1-acyl-sn-glycerol 3-phosphate (18:0) | lipid particle | - | AYR1 [YIL124W] | -
3313: lysoPE (1-16:1) oleoyl-CoA acyltransferase, lipid particle | oleoyl-CoA + 1-acylglycerophosphoethanolamine (16:1) → CoA + phosphatidylethanolamine (1-16:1, 2-18:1) | lipid particle | - | TGL3 [YMR313C] | -
3329: PE phospholipase A2 (1-16:1, 2-18:1), lipid particle | H2O + phosphatidylethanolamine (1-16:1, 2-18:1) → H+ + oleate + 1-acylglycerophosphoethanolamine (16:1) | lipid particle | - | TGL4 [YKR089C] | -
3312: lysoPE (1-16:0) oleoyl-CoA acyltransferase, lipid particle | oleoyl-CoA + 1-acylglycerophosphoethanolamine (16:0) → CoA + phosphatidylethanolamine (1-16:0, 2-18:1) | lipid particle | - | TGL3 [YMR313C] | -
3328: PE phospholipase A2 (1-16:0, 2-18:1), lipid particle | H2O + phosphatidylethanolamine (1-16:0, 2-18:1) → H+ + oleate + 1-acylglycerophosphoethanolamine (16:0) | lipid particle | - | TGL4 [YKR089C] | -
3315: lysoPE (1-18:1) oleoyl-CoA acyltransferase, lipid particle | oleoyl-CoA + 1-acylglycerophosphoethanolamine (18:1) → CoA + phosphatidylethanolamine (1-18:1, 2-18:1) | lipid particle | - | TGL3 [YMR313C] | -
3331: PE phospholipase A2 (1-18:1, 2-18:1), lipid particle | H2O + phosphatidylethanolamine (1-18:1, 2-18:1) → H+ + oleate + 1-acylglycerophosphoethanolamine (18:1) | lipid particle | - | TGL4 [YKR089C] | -
3314: lysoPE (1-18:0) oleoyl-CoA acyltransferase, lipid particle | oleoyl-CoA + 1-acylglycerophosphoethanolamine (18:0) → CoA + phosphatidylethanolamine (1-18:0, 2-18:1) | lipid particle | - | TGL3 [YMR313C] | -
3330: PE phospholipase A2 (1-18:0, 2-18:1), lipid particle | H2O + phosphatidylethanolamine (1-18:0, 2-18:1) → H+ + oleate + 1-acylglycerophosphoethanolamine (18:0) | lipid particle | - | TGL4 [YKR089C] | -
2323: dihydroxyacetone phosphate acyltransferase (18:1), lipid particle | dihydroxyacetone phosphate + oleoyl-CoA → CoA + acylglycerone phosphate (18:1) | lipid particle | - | GPT2 [YKR067W] | -
2331: acyl dhap reductase (18:1), lipid particle | H+ + NADPH + acylglycerone phosphate (18:1) → NADP(+) + 1-acyl-sn-glycerol 3-phosphate (18:1) | lipid particle | - | AYR1 [YIL124W] | -
3321: PC phospholipase A2 (1-16:1, 2-18:1), lipid particle | H2O + phosphatidylcholine (1-16:1, 2-18:1) → H+ + oleate + 1-acylglycerophosphocholine (16:1) | lipid particle | - | TGL4 [YKR089C] | -
3322: PC phospholipase A2 (1-18:0, 2-18:1), lipid particle | H2O + phosphatidylcholine (1-18:0, 2-18:1) → H+ + oleate + 1-acylglycerophosphocholine (18:0) | lipid particle | - | TGL4 [YKR089C] | -
3323: PC phospholipase A2 (1-18:1, 2-18:1), lipid particle | H2O + phosphatidylcholine (1-18:1, 2-18:1) → H+ + oleate + 1-acylglycerophosphocholine (18:1) | lipid particle | - | TGL4 [YKR089C] | -
3324: PE phospholipase A2 (1-16:0, 2-16:1), lipid particle | H2O + phosphatidylethanolamine (1-16:0, 2-16:1) → H+ + palmitoleate + 1-acylglycerophosphoethanolamine (16:0) | lipid particle | - | TGL4 [YKR089C] | -
3325: PE phospholipase A2 (1-16:1, 2-16:1), lipid particle | H2O + phosphatidylethanolamine (1-16:1, 2-16:1) → H+ + palmitoleate + 1-acylglycerophosphoethanolamine (16:1) | lipid particle | - | TGL4 [YKR089C] | -
3326: PE phospholipase A2 (1-18:0, 2-16:1), lipid particle | H2O + phosphatidylethanolamine (1-18:0, 2-16:1) → H+ + palmitoleate + 1-acylglycerophosphoethanolamine (18:0) | lipid particle | - | TGL4 [YKR089C] | -
3327: PE phospholipase A2 (1-18:1, 2-16:1), lipid particle | H2O + phosphatidylethanolamine (1-18:1, 2-16:1) → H+ + palmitoleate + 1-acylglycerophosphoethanolamine (18:1) | lipid particle | - | TGL4 [YKR089C] | -
0810: nucleoside-diphosphatase (GDP), Golgi | GDP + H2O → GMP + H+ + phosphate | Golgi | - | GDA1 [YEL042W] | -
3977: isa fatty acid for stearate | stearate → 0.692308 formate | cytoplasm | - | - | -
3976: isa fatty acid for palmitoleate | palmitoleate → 0.615385 formate | cytoplasm | - | - | -
3978: isa fatty acid for oleate | oleate → 0.692308 formate | cytoplasm | - | - | -
3038: PC phospholipase B (1-16:0, 2-18:1), cell envelope | H2O + phosphatidylcholine (1-16:0, 2-18:1) → H+ + oleate + 1-acylglycerophosphocholine (16:0) | cell envelope | - | PLB1 [YMR008C] | -
3042: LPC phospholipase B (16:0), cell envelope | H2O + 1-acylglycerophosphocholine (16:0) → sn-glycero-3-phosphocholine + H+ + palmitate | cell envelope | - | PLB1 [YMR008C] | -
3039: PC phospholipase B (1-16:1, 2-18:1), cell envelope | H2O + phosphatidylcholine (1-16:1, 2-18:1) → H+ + oleate + 1-acylglycerophosphocholine (16:1) | cell envelope | - | PLB1 [YMR008C] | -
3043: LPC phospholipase B (16:1), cell envelope | H2O + 1-acylglycerophosphocholine (16:1) → sn-glycero-3-phosphocholine + H+ + palmitoleate | cell envelope | - | PLB1 [YMR008C] | -
3034: PC phospholipase B (1-16:0, 2-16:1), cell envelope | H2O + phosphatidylcholine (1-16:0, 2-16:1) → H+ + palmitoleate + 1-acylglycerophosphocholine (16:0) | cell envelope | - | PLB1 [YMR008C] | -
3035: PC phospholipase B (1-16:1, 2-16:1), cell envelope | H2O + phosphatidylcholine (1-16:1, 2-16:1) → H+ + palmitoleate + 1-acylglycerophosphocholine (16:1) | cell envelope | - | PLB1 [YMR008C] | -
3036: PC phospholipase B (1-18:0, 2-16:1), cell envelope | H2O + phosphatidylcholine (1-18:0, 2-16:1) → H+ + palmitoleate + 1-acylglycerophosphocholine (18:0) | cell envelope | - | PLB1 [YMR008C] | -
3044: LPC phospholipase B (18:0), cell envelope | H2O + 1-acylglycerophosphocholine (18:0) → sn-glycero-3-phosphocholine + H+ + stearate | cell envelope | - | PLB1 [YMR008C] | -
3037: PC phospholipase B (1-18:1, 2-16:1), cell envelope | H2O + phosphatidylcholine (1-18:1, 2-16:1) → H+ + palmitoleate + 1-acylglycerophosphocholine (18:1) | cell envelope | - | PLB1 [YMR008C] | -
3045: LPC phospholipase B (18:1), cell envelope | H2O + 1-acylglycerophosphocholine (18:1) → sn-glycero-3-phosphocholine + H+ + oleate | cell envelope | - | PLB1 [YMR008C] | -
0666: isoleucyl-tRNA synthetase | ATP + L-isoleucine + tRNA(Ile), mitchondrial → AMP + Ile-tRNA(Ile) + diphosphate | mitochondrion | - | ISM1 [YPL040C] | -
0518: GPI-anchor assembly, step 2 | 6-(N-acetyl-alpha-D-glucosaminyl)-1-phosphatidyl-1D-myo-inositol + H2O ⇌ acetate + 6-(alpha-D-glucosaminyl)-1-phosphatidyl-1D-myo-inositol + H+ | endoplasmic reticulum | - | GPI12 [YMR281W] | -
0137: acylation of GPI inositol at 2 position, GPI-anchor assembly, step 3 | 6-(alpha-D-glucosaminyl)-1-phosphatidyl-1D-myo-inositol + palmitoyl-CoA ⇌ CoA + 6-(alpha-D-glucosaminyl)-O-acyl-1-phosphatidyl-1D-myo-inositol | endoplasmic reticulum | - | GWT1 [YJL091C] | -
0519: GPI-anchor assembly, step 5 | 6-(alpha-D-glucosaminyl)-O-acyl-1-phosphatidyl-1D-myo-inositol + dolichyl D-mannosyl phosphate ⇌ dolichyl phosphate + 6-O-[alpha-D-mannosyl-(1->4)-alpha-D-glucosaminyl]-O-acyl-1-phosphatidyl-1D-myo-inositol | endoplasmic reticulum | - | PBN1 [YCL052C] and GPI14 [YJR013W] | -
0521: GPI-anchor assembly, step 7 | 6-O-{2-O-[(2-aminoethyl)phosphoryl]-alpha-D-mannosyl-(1->4)-alpha-D-glucosaminyl}-O-acyl-1-phosphatidyl-1D-myo-inositol + dolichyl D-mannosyl phosphate ⇌ dolichyl phosphate + 6-O-{alpha-D-mannosyl-(1->6)-2-O-[(2-aminoethyl)phosphoryl]-alpha-D-mannosyl-(1->4)-alpha-D-glucosaminyl}-O-acyl-1-phosphatidyl-1D-myo-inositol | endoplasmic reticulum | - | GPI18 [YBR004C] | -
0522: GPI-anchor assembly, step 8 | 6-O-{alpha-D-mannosyl-(1->6)-2-O-[(2-aminoethyl)phosphoryl]-alpha-D-mannosyl-(1->4)-alpha-D-glucosaminyl}-O-acyl-1-phosphatidyl-1D-myo-inositol + dolichyl D-mannosyl phosphate ⇌ 6-O-{alpha-D-mannosyl-(1->2)-alpha-D-mannosyl-(1->6)-2-O-[(2-aminoethyl)phosphoryl]-alpha-D-mannosyl-(1->4)-alpha-D-glucosaminyl}-O-acyl-1-phosphatidyl-1D-myo-inositol | endoplasmic reticulum | - | GPI10 [YGL142C] | -
0523: GPI-anchor assembly, step 9 | phosphatidylethanolamine + 6-O-{alpha-D-mannosyl-(1->2)-alpha-D-mannosyl-(1->6)-2-O-[(2-aminoethyl)phosphoryl]-alpha-D-mannosyl-(1->4)-alpha-D-glucosaminyl}-O-acyl-1-phosphatidyl-1D-myo-inositol ⇌ diglyceride + 6-[6-(2-aminoethylphosphoryl)-alpha-mannosyl-(1->6)-2-(2-aminoethylphosphoryl)-alpha-mannosyl-(1->6)-alpha-2-(2-aminoethylphosphoryl)mannosyl-(1->4)-alpha-glucosaminyl]-O-acyl-1-phosphatidyl-1D-myo-inositol | endoplasmic reticulum | - | GPI11 [YDR302W] or GPI13 [YLL031C] | -
0520: GPI-anchor assembly, step 6 | phosphatidylethanolamine + 6-O-[alpha-D-mannosyl-(1->4)-alpha-D-glucosaminyl]-O-acyl-1-phosphatidyl-1D-myo-inositol ⇌ 6-O-{2-O-[(2-aminoethyl)phosphoryl]-alpha-D-mannosyl-(1->4)-alpha-D-glucosaminyl}-O-acyl-1-phosphatidyl-1D-myo-inositol | endoplasmic reticulum | - | MCD4 [YKL165C] | -
0464: glucan 1,4-alpha-glucosidase, vacuole | glycogen + H2O → D-glucose | vacuole | - | SGA1 [YIL099W] | -
0244: C-s24 sterol reductase | ergosta-5,7,22,24(28)-tetraen-3beta-ol + H+ + NADPH → ergosterol + NADP(+) | endoplasmic reticulum | - | ERG4 [YGL012W] | -
2212: fatty-acid--CoA ligase (cerotic acid), cell envelope | ATP + CoA + cerotic acid ⇌ AMP + hexacosanoyl-CoA + diphosphate | cell envelope | - | FAA3 [YIL009W] | -
2211: fatty-acid--CoA ligase (lignoceric acid), cell envelope | ATP + CoA + lignoceric acid ⇌ AMP + tetracosanoyl-CoA + diphosphate | cell envelope | - | FAA3 [YIL009W] | -
2210: fatty-acid--CoA ligase (behenate), cell envelope | ATP + CoA + behenate ⇌ AMP + docosanoyl-CoA + diphosphate | cell envelope | - | FAA3 [YIL009W] | -
2217: fatty-acid--CoA ligase (lignoceric acid), lipid particle | ATP + CoA + lignoceric acid ⇌ AMP + tetracosanoyl-CoA + diphosphate | lipid particle | - | FAT1 [YBR041W] | -
2216: fatty-acid--CoA ligase (behenate), lipid particle | ATP + CoA + behenate ⇌ AMP + docosanoyl-CoA + diphosphate | lipid particle | - | FAT1 [YBR041W] | -
2218: fatty-acid--CoA ligase (cerotic acid), lipid particle | ATP + CoA + cerotic acid ⇌ AMP + hexacosanoyl-CoA + diphosphate | lipid particle | - | FAT1 [YBR041W] | -
0648: IPS phospholipase C | H2O + inositol-P-ceramide B' (C24) → 1D-myo-inositol 1-phosphate + ceramide-2' (C24) | endoplasmic reticulum | - | ISC1 [YER019W] | -
0649: IPS phospholipase C | H2O + inositol-P-ceramide B' (C26) → 1D-myo-inositol 1-phosphate + ceramide-2' (C26) | endoplasmic reticulum | - | ISC1 [YER019W] | -
3258: lanosteryl ester hydrolase (16:1), lipid particle | H2O + lanosteryl palmitoleate → H+ + palmitoleate + lanosterol | lipid particle | - | YEH1 [YLL012W] | -
3259: lanosteryl ester hydrolase (18:1), lipid particle | H2O + lanosteryl oleate → H+ + lanosterol + oleate | lipid particle | - | YEH1 [YLL012W] | -
0619: IPS phospholipase C | H2O + inositol-P-ceramide B' (C26) → 1D-myo-inositol 3-phosphate + ceramide-2' (C26) | mitochondrion | - | ISC1 [YER019W] | -
1525: isa MIPC | mannosylinositol phosphorylceramide B (C24) → 0.964286 mannosylinositol phosphorylceramide | endoplasmic reticulum | - | - | -
3250: lysoPA phosphatase (18:0), Golgi membrane | H2O + 1-acyl-sn-glycerol 3-phosphate (18:0) → phosphate + 1-monoglyceride (18:0) | Golgi membrane | - | LPP1 [YDR503C] | -
3251: lysoPA phosphatase (18:1), Golgi membrane | H2O + 1-acyl-sn-glycerol 3-phosphate (18:1) → phosphate + 1-monoglyceride (18:1) | Golgi membrane | - | LPP1 [YDR503C] | -
3252: ergosteryl ester hydrolase (16:1), lipid particle | H2O + ergosteryl palmitoleate → ergosterol + H+ + palmitoleate | lipid particle | - | TGL1 [YKL140W] or YEH1 [YLL012W] | -
3253: ergosteryl ester hydrolase (18:1), lipid particle | H2O + ergosteryl oleate → ergosterol + H+ + oleate | lipid particle | - | TGL1 [YKL140W] or YEH1 [YLL012W] | -
3254: episteryl ester hydrolase (16:1), lipid particle | H2O + episteryl palmitoleate → episterol + H+ + palmitoleate | lipid particle | - | YEH1 [YLL012W] | -
3255: episteryl ester hydrolase (18:1), lipid particle | H2O + episteryl oleate → episterol + H+ + oleate | lipid particle | - | YEH1 [YLL012W] | -
3256: fecosteryl ester hydrolase (16:1), lipid particle | H2O + fecosteryl palmitoleate → fecosterol + H+ + palmitoleate | lipid particle | - | YEH1 [YLL012W] | -
3257: fecosteryl ester hydrolase (18:1), lipid particle | H2O + fecosteryl oleate → fecosterol + H+ + oleate | lipid particle | - | YEH1 [YLL012W] | -
1527: isa MIPC | mannosylinositol phosphorylceramide D (C24) → 0.964286 mannosylinositol phosphorylceramide | endoplasmic reticulum | - | - | -
1520: isa MIPC | mannosylinositol phosphorylceramide B' (C26) → mannosylinositol phosphorylceramide | endoplasmic reticulum | - | - | -
1521: isa MIPC | mannosylinositol phosphorylceramide C (C24) → 0.964286 mannosylinositol phosphorylceramide | endoplasmic reticulum | - | - | -
2859: phosphatidylinositol 3-kinase (1-18:1, 2-18:1), vacuolar membrane | ATP + 1-phosphatidyl-1D-myo-inositol (1-18:1, 2-18:1) → ADP + H+ + 1-phosphatidyl-1D-myo-inositol 3-phosphate (1-18:1, 2-18:1) | vacuolar membrane | - | VPS15 [YBR097W] and VPS34 [YLR240W] | -
2883: PI 3-P 5-kinase (1-18:1, 2-18:1), vacuolar membrane | ATP + 1-phosphatidyl-1D-myo-inositol 3-phosphate (1-18:1, 2-18:1) → ADP + H+ + 1-phosphatidyl-1D-myo-inositol 3,5-bisphosphate (1-18:1, 2-18:1) | vacuolar membrane | - | FAB1 [YFR019W] | -
3223: PI 3,5-P2 phosphatase (1-18:1, 2-18:1), vacuolar membrane | H2O + 1-phosphatidyl-1D-myo-inositol 3,5-bisphosphate (1-18:1, 2-18:1) → phosphate + 1-phosphatidyl-1D-myo-inositol 3-phosphate (1-18:1, 2-18:1) | vacuolar membrane | - | VAC14 [YLR386W] and FIG4 [YNL325C] | -
2858: phosphatidylinositol 3-kinase (1-18:0, 2-18:1), vacuolar membrane | ATP + 1-phosphatidyl-1D-myo-inositol (1-18:0, 2-18:1) → ADP + H+ + 1-phosphatidyl-1D-myo-inositol 3-phosphate (1-18:0, 2-18:1) | vacuolar membrane | - | VPS15 [YBR097W] and VPS34 [YLR240W] | -
2882: PI 3-P 5-kinase (1-18:0, 2-18:1), vacuolar membrane | ATP + 1-phosphatidyl-1D-myo-inositol 3-phosphate (1-18:0, 2-18:1) → ADP + H+ + 1-phosphatidyl-1D-myo-inositol 3,5-bisphosphate (1-18:0, 2-18:1) | vacuolar membrane | - | FAB1 [YFR019W] | -
3222: PI 3,5-P2 phosphatase (1-18:0, 2-18:1), vacuolar membrane | H2O + 1-phosphatidyl-1D-myo-inositol 3,5-bisphosphate (1-18:0, 2-18:1) → phosphate + 1-phosphatidyl-1D-myo-inositol 3-phosphate (1-18:0, 2-18:1) | vacuolar membrane | - | VAC14 [YLR386W] and FIG4 [YNL325C] | -
1522: isa MIPC | mannosylinositol phosphorylceramide C (C26) → mannosylinositol phosphorylceramide | endoplasmic reticulum | - | - | -
2851: phosphatidylinositol 4-kinase (1-18:1, 2-18:1), nucleus | ATP + 1-phosphatidyl-1D-myo-inositol (1-18:1, 2-18:1) → ADP + H+ + 1-phosphatidyl-1D-myo-inositol 4-phosphate (1-18:1, 2-18:1) | nucleus | - | PIK1 [YNL267W] | -
2867: PI 4-P 5-kinase (1-18:1, 2-18:1), nucleus | ATP + 1-phosphatidyl-1D-myo-inositol 4-phosphate (1-18:1, 2-18:1) → ADP + H+ + 1-phosphatidyl-1D-myo-inositol 4,5-bisphosphate (1-18:1, 2-18:1) | nucleus | - | MSS4 [YDR208W] | -
3097: PI 4,5-P2 phospholipase C (1-18:1, 2-18:1), nucleus | H2O + 1-phosphatidyl-1D-myo-inositol 4,5-bisphosphate (1-18:1, 2-18:1) → H+ + 1D-myo-inositol 1,4,5-trisphosphate + diglyceride (1-18:1, 2-18:1) | nucleus | - | PLC1 [YPL268W] | -
2850: phosphatidylinositol 4-kinase (1-18:0, 2-18:1), nucleus | ATP + 1-phosphatidyl-1D-myo-inositol (1-18:0, 2-18:1) → ADP + H+ + 1-phosphatidyl-1D-myo-inositol 4-phosphate (1-18:0, 2-18:1) | nucleus | - | PIK1 [YNL267W] | -
2866: PI 4-P 5-kinase (1-18:0, 2-18:1), nucleus | ATP + 1-phosphatidyl-1D-myo-inositol 4-phosphate (1-18:0, 2-18:1) → ADP + H+ + 1-phosphatidyl-1D-myo-inositol 4,5-bisphosphate (1-18:0, 2-18:1) | nucleus | - | MSS4 [YDR208W] | -
3096: PI 4,5-P2 phospholipase C (1-18:0, 2-18:1), nucleus | H2O + 1-phosphatidyl-1D-myo-inositol 4,5-bisphosphate (1-18:0, 2-18:1) → H+ + 1D-myo-inositol 1,4,5-trisphosphate + diglyceride (1-18:0, 2-18:1) | nucleus | - | PLC1 [YPL268W] | -
2853: phosphatidylinositol 3-kinase (1-16:1, 2-16:1), vacuolar membrane | ATP + 1-phosphatidyl-1D-myo-inositol (1-16:1, 2-16:1) → ADP + H+ + 1-phosphatidyl-1D-myo-inositol 3-phosphate (1-16:1, 2-16:1) | vacuolar membrane | - | VPS15 [YBR097W] and VPS34 [YLR240W] | -
2877: PI 3-P 5-kinase (1-16:1, 2-16:1), vacuolar membrane | ATP + 1-phosphatidyl-1D-myo-inositol 3-phosphate (1-16:1, 2-16:1) → ADP + H+ + 1-phosphatidyl-1D-myo-inositol 3,5-bisphosphate (1-16:1, 2-16:1) | vacuolar membrane | - | FAB1 [YFR019W] | -
3217: PI 3,5-P2 phosphatase (1-16:1, 2-16:1), vacuolar membrane | H2O + 1-phosphatidyl-1D-myo-inositol 3,5-bisphosphate (1-16:1, 2-16:1) → phosphate + 1-phosphatidyl-1D-myo-inositol 3-phosphate (1-16:1, 2-16:1) | vacuolar membrane | - | VAC14 [YLR386W] and FIG4 [YNL325C] | -
2852: phosphatidylinositol 3-kinase (1-16:0, 2-16:1), vacuolar membrane | ATP + 1-phosphatidyl-1D-myo-inositol (1-16:0, 2-16:1) → ADP + H+ + 1-phosphatidyl-1D-myo-inositol 3-phosphate (1-16:0, 2-16:1) | vacuolar membrane | - | VPS15 [YBR097W] and VPS34 [YLR240W] | -
2876: PI 3-P 5-kinase (1-16:0, 2-16:1), vacuolar membrane | ATP + 1-phosphatidyl-1D-myo-inositol 3-phosphate (1-16:0, 2-16:1) → ADP + H+ + 1-phosphatidyl-1D-myo-inositol 3,5-bisphosphate (1-16:0, 2-16:1) | vacuolar membrane | - | FAB1 [YFR019W] | -
3216: PI 3,5-P2 phosphatase (1-16:0, 2-16:1), vacuolar membrane | H2O + 1-phosphatidyl-1D-myo-inositol 3,5-bisphosphate (1-16:0, 2-16:1) → phosphate + 1-phosphatidyl-1D-myo-inositol 3-phosphate (1-16:0, 2-16:1) | vacuolar membrane | - | VAC14 [YLR386W] and FIG4 [YNL325C] | -
2855: phosphatidylinositol 3-kinase (1-18:1, 2-16:1), vacuolar membrane | ATP + 1-phosphatidyl-1D-myo-inositol (1-18:1, 2-16:1) → ADP + H+ + 1-phosphatidyl-1D-myo-inositol 3-phosphate (1-18:1, 2-16:1) | vacuolar membrane | - | VPS15 [YBR097W] and VPS34 [YLR240W] | -
2879: PI 3-P 5-kinase (1-18:1, 2-16:1), vacuolar membrane | ATP + 1-phosphatidyl-1D-myo-inositol 3-phosphate (1-18:1, 2-16:1) → ADP + H+ + 1-phosphatidyl-1D-myo-inositol 3,5-bisphosphate (1-18:1, 2-16:1) | vacuolar membrane | - | FAB1 [YFR019W] | -
3219: PI 3,5-P2 phosphatase (1-18:1, 2-16:1), vacuolar membrane | H2O + 1-phosphatidyl-1D-myo-inositol 3,5-bisphosphate (1-18:1, 2-16:1) → phosphate + 1-phosphatidyl-1D-myo-inositol 3-phosphate (1-18:1, 2-16:1) | vacuolar membrane | - | VAC14 [YLR386W] and FIG4 [YNL325C] | -
2854: phosphatidylinositol 3-kinase (1-18:0, 2-16:1), vacuolar membrane | ATP + 1-phosphatidyl-1D-myo-inositol (1-18:0, 2-16:1) → ADP + H+ + 1-phosphatidyl-1D-myo-inositol 3-phosphate (1-18:0, 2-16:1) | vacuolar membrane | - | VPS15 [YBR097W] and VPS34 [YLR240W] | -
2878: PI 3-P 5-kinase (1-18:0, 2-16:1), vacuolar membrane | ATP + 1-phosphatidyl-1D-myo-inositol 3-phosphate (1-18:0, 2-16:1) → ADP + H+ + 1-phosphatidyl-1D-myo-inositol 3,5-bisphosphate (1-18:0, 2-16:1) | vacuolar membrane | - | FAB1 [YFR019W] | -
3218: PI 3,5-P2 phosphatase (1-18:0, 2-16:1), vacuolar membrane | H2O + 1-phosphatidyl-1D-myo-inositol 3,5-bisphosphate (1-18:0, 2-16:1) → phosphate + 1-phosphatidyl-1D-myo-inositol 3-phosphate (1-18:0, 2-16:1) | vacuolar membrane | - | VAC14 [YLR386W] and FIG4 [YNL325C] | -
2857: phosphatidylinositol 3-kinase (1-16:1, 2-18:1), vacuolar membrane | ATP + 1-phosphatidyl-1D-myo-inositol (1-16:1, 2-18:1) → ADP + H+ + 1-phosphatidyl-1D-myo-inositol 3-phosphate (1-16:1, 2-18:1) | vacuolar membrane | - | VPS15 [YBR097W] and VPS34 [YLR240W] | -
2881: PI 3-P 5-kinase (1-16:1, 2-18:1), vacuolar membrane | ATP + 1-phosphatidyl-1D-myo-inositol 3-phosphate (1-16:1, 2-18:1) → ADP + H+ + 1-phosphatidyl-1D-myo-inositol 3,5-bisphosphate (1-16:1, 2-18:1) | vacuolar membrane | - | FAB1 [YFR019W] | -
3221: PI 3,5-P2 phosphatase (1-16:1, 2-18:1), vacuolar membrane | H2O + 1-phosphatidyl-1D-myo-inositol 3,5-bisphosphate (1-16:1, 2-18:1) → phosphate + 1-phosphatidyl-1D-myo-inositol 3-phosphate (1-16:1, 2-18:1) | vacuolar membrane | - | VAC14 [YLR386W] and FIG4 [YNL325C] | -
2856: phosphatidylinositol 3-kinase (1-16:0, 2-18:1), vacuolar membrane | ATP + 1-phosphatidyl-1D-myo-inositol (1-16:0, 2-18:1) → ADP + H+ + 1-phosphatidyl-1D-myo-inositol 3-phosphate (1-16:0, 2-18:1) | vacuolar membrane | - | VPS15 [YBR097W] and VPS34 [YLR240W] | -
2880: PI 3-P 5-kinase (1-16:0, 2-18:1), vacuolar membrane | ATP + 1-phosphatidyl-1D-myo-inositol 3-phosphate (1-16:0, 2-18:1) → ADP + H+ + 1-phosphatidyl-1D-myo-inositol 3,5-bisphosphate (1-16:0, 2-18:1) | vacuolar membrane | - | FAB1 [YFR019W] | -
3220: PI 3,5-P2 phosphatase (1-16:0, 2-18:1), vacuolar membrane | H2O + 1-phosphatidyl-1D-myo-inositol 3,5-bisphosphate (1-16:0, 2-18:1) → phosphate + 1-phosphatidyl-1D-myo-inositol 3-phosphate (1-16:0, 2-18:1) | vacuolar membrane | - | VAC14 [YLR386W] and FIG4 [YNL325C] | -
1490: isa M(IP)2C | inositol phosphomannosylinositol phosphoceramide A (C26) → inositol phosphomannosylinositol phosphoceramide | endoplasmic reticulum | - | - | -
1491: isa M(IP)2C | inositol phosphomannosylinositol phosphoceramide B' (C24) → 0.967742 inositol phosphomannosylinositol phosphoceramide | endoplasmic reticulum | - | - | -
1494: isa M(IP)2C | inositol phosphomannosylinositol phosphoceramide B (C26) → inositol phosphomannosylinositol phosphoceramide | endoplasmic reticulum | - | - | -
1495: isa M(IP)2C | inositol phosphomannosylinositol phosphoceramide C (C24) → 0.967742 inositol phosphomannosylinositol phosphoceramide | endoplasmic reticulum | - | - | -
1496: isa M(IP)2C | inositol phosphomannosylinositol phosphoceramide C (C26) → inositol phosphomannosylinositol phosphoceramide | endoplasmic reticulum | - | - | -
1497: isa M(IP)2C | inositol phosphomannosylinositol phosphoceramide D (C24) → 0.967742 inositol phosphomannosylinositol phosphoceramide | endoplasmic reticulum | - | - | -
1498: isa M(IP)2C | inositol phosphomannosylinositol phosphoceramide D (C26) → inositol phosphomannosylinositol phosphoceramide | endoplasmic reticulum | - | - | -
1499: isa M(IP)2C | inositol phosphomannosylinositol phosphoceramide A (C24) → 0.967742 inositol phosphomannosylinositol phosphoceramide | mitochondrion | - | - | -
1703: cytidylate kinase (CMP) | ATP + CMP → ADP + CDP | cytoplasm | - | - | -
1624: 5-formyltetrahydrofolate:10-formyltetrahydrofolate isomerase | 5-formyltetrahydrofolic acid + ATP + H2O → 10-formyl-THF + ADP + H+ + phosphate | cytoplasm | - | - | -
1010: squalene epoxidase (NAD) | H+ + NADH + oxygen + squalene → (S)-2,3-epoxysqualene + H2O + NAD | endoplasmic reticulum | - | ERG1 [YGR175C] | -
1011: squalene epoxidase (NADP) | H+ + NADPH + oxygen + squalene → (S)-2,3-epoxysqualene + H2O + NADP(+) | endoplasmic reticulum | - | ERG1 [YGR175C] | -
0633: IPS phospholipase C | H2O + mannosylinositol phosphorylceramide C (C26) → mannose-1D-myo-inositol 1-phosphate + ceramide-3 (C26) | mitochondrion | - | ISC1 [YER019W] | -
0147: adenylate cyclase | ATP → 3',5'-cyclic AMP + diphosphate | cytoplasm | - | CYR1 [YJL005W] | -
0033: 3',5'-cyclic-nucleotide phosphodiesterase | 3',5'-cyclic AMP + H2O → AMP + H+ | cytoplasm | - | PDE1 [YGL248W] or PDE2 [YOR360C] | -
0630: IPS phospholipase C | H2O + mannosylinositol phosphorylceramide B (C24) → mannose-1D-myo-inositol 1-phosphate + ceramide-2 (C24) | mitochondrion | - | ISC1 [YER019W] | -
0149: adenylate kinase | AMP + ATP → 2 ADP | mitochondrion | - | ADK2 [YER170W] | -
0148: adenylate kinase | AMP + ATP → 2 ADP | cytoplasm | - | ADK1 [YDR226W] | -
3065: PS phospholipase B (1-18:1, 2-18:1), cell envelope | H2O + phosphatidyl-L-serine (1-18:1, 2-18:1) → H+ + oleate + 1-acylglycerophosphoserine (18:1) | cell envelope | - | PLB2 [YMR006C] or PLB3 [YOL011W] | -
3069: LPS phospholipase B (18:1), cell envelope | H2O + 1-acylglycerophosphoserine (18:1) → H+ + oleate + sn-glycero-3-phosphoserine | cell envelope | - | PLB2 [YMR006C] or PLB3 [YOL011W] | -
0255: catalase | 2 hydrogen peroxide → 2 H2O + oxygen | cytoplasm | - | CTT1 [YGR088W] | -
0254: carnitine O-acetyltransferase | O-acetylcarnitine + CoA → acetyl-CoA + (R)-carnitine | mitochondrion | - | CAT2 [YML042W] | -
0256: catalase | 2 hydrogen peroxide → 2 H2O + oxygen | peroxisome | - | CTA1 [YDR256C] | -
0651: IPS phospholipase C | H2O + inositol-P-ceramide B (C26) → 1D-myo-inositol 1-phosphate + ceramide-2 (C26) | endoplasmic reticulum | - | ISC1 [YER019W] | -
0650: IPS phospholipase C | H2O + inositol-P-ceramide B (C24) → 1D-myo-inositol 1-phosphate + ceramide-2 (C24) | endoplasmic reticulum | - | ISC1 [YER019W] | -
0653: IPS phospholipase C | H2O + inositol-P-ceramide C (C26) → 1D-myo-inositol 1-phosphate + ceramide-3 (C26) | endoplasmic reticulum | - | ISC1 [YER019W] | -
0652: IPS phospholipase C | H2O + inositol-P-ceramide C (C24) → 1D-myo-inositol 1-phosphate + ceramide-3 (C24) | endoplasmic reticulum | - | ISC1 [YER019W] | -
0655: IPS phospholipase C | H2O + inositol-P-ceramide D (C26) → 1D-myo-inositol 1-phosphate + ceramide-4 (C26) | endoplasmic reticulum | - | ISC1 [YER019W] | -
0654: IPS phospholipase C | H2O + inositol-P-ceramide D (C24) → 1D-myo-inositol 1-phosphate + ceramide-4 (C24) | endoplasmic reticulum | - | ISC1 [YER019W] | -
0093: 6PP-IP5 pyrophosphorylation to 5,6-PP2-IP4 | ATP + 2 H+ + 6-diphospho-1D-myo-inositol pentakisphosphate → ADP + H2O + 5,6-bis(diphospho)-1D-myo-inositol tetrakisphosphate | cytoplasm | - | KCS1 [YDR017C] | -
2829: phosphatidylinositol 4-kinase (1-16:1, 2-16:1), vacuolar membrane | ATP + 1-phosphatidyl-1D-myo-inositol (1-16:1, 2-16:1) → ADP + H+ + 1-phosphatidyl-1D-myo-inositol 4-phosphate (1-16:1, 2-16:1) | vacuolar membrane | - | LSB6 [YJL100W] | -
3249: lysoPA phosphatase (16:1), Golgi membrane | H2O + 1-acyl-sn-glycerol 3-phosphate (16:1) → phosphate + 1-monoglyceride (16:1) | Golgi membrane | - | LPP1 [YDR503C] | -
3248: lysoPA phosphatase (16:0), Golgi membrane | H2O + 1-acyl-sn-glycerol 3-phosphate (16:0) → phosphate + 1-monoglyceride (16:0) | Golgi membrane | - | LPP1 [YDR503C] | -
3243: lysoPA phosphatase (18:1), cytoplasm | H2O + 1-acyl-sn-glycerol 3-phosphate (18:1) → phosphate + 1-monoglyceride (18:1) | cytoplasm | - | PHM8 [YER037W] | -
3242: lysoPA phosphatase (18:0), cytoplasm | H2O + 1-acyl-sn-glycerol 3-phosphate (18:0) → phosphate + 1-monoglyceride (18:0) | cytoplasm | - | PHM8 [YER037W] | -
3241: lysoPA phosphatase (16:1), cytoplasm | H2O + 1-acyl-sn-glycerol 3-phosphate (16:1) → phosphate + 1-monoglyceride (16:1) | cytoplasm | - | PHM8 [YER037W] | -
3240: lysoPA phosphatase (16:0), cytoplasm | H2O + 1-acyl-sn-glycerol 3-phosphate (16:0) → phosphate + 1-monoglyceride (16:0) | cytoplasm | - | PHM8 [YER037W] | -